One subsystem of . (ModelSEED/MicrobiomeNotebooks), a genome-scale metabolic model of Adlercreutzia equolifaciens DSM 19450: 8 reactions and 12 genes.
The model file names no subsystems; reactions are grouped by the subsystem or pathway that their identifiers have in BiGG, VMH, KEGG or MetaCyc, so a group may be only a fragment of its pathway.

reaction | equation | compartment | EC | gene rule | PMID
rxn03397_c0 | S-Adenosyl-L-methionine + 2-Octaprenyl-6-methoxy-1,4-benzoquinone -> S-Adenosyl-homocysteine + H+ + 2-Octaprenyl-3-methyl-6-methoxy-1,4-benzoquinone | cytosol | 2.1.1.201 | JACNIE_08165 | -
L-Tyrosine:2-oxoglutarate aminotransferase | 2-Oxoglutarate + L-Tyrosine <-> L-Glutamate + p-hydroxyphenylpyruvate | cytosol | 2.6.1.1, 2.6.1.5, 2.6.1.57 | JACNIE_02000 or JACNIE_02830 or JACNIE_03455 or JACNIE_10520 or JACNIE_02000 or JACNIE_03465 or JACNIE_06850 | -
Chorismate hydroxymutase | Chorismate <-> Isochorismate | cytosol | 5.4.4.2, 5.4.99.6 | JACNIE_10385 or JACNIE_10385 | -
2-succinyl-5-enolpyruvyl-6-hydroxy-3-cyclohexene-1-carboxylate synthase | 2-Oxoglutarate + H+ + Isochorismate -> CO2 + 2-Succinyl-5-enolpyruvyl-6-hydroxy-3-cyclohexene-1-carboxylate | cytosol | 2.2.1.9 | JACNIE_10380 | -
2-succinyl-6-hydroxy-2,4-cyclohexadiene-1-carboxylate synthase | 2-Succinyl-5-enolpyruvyl-6-hydroxy-3-cyclohexene-1-carboxylate -> Pyruvate + SHCHC | cytosol | 4.2.99.20 | JACNIE_10375 | -
(1R,6R)-6-hydroxy-2-succinylcyclohexa-2,4-diene-1-carboxylate hydrolyase (2-succinylbenzoate-forming) | SHCHC -> H2O + Succinylbenzoate | cytosol | 4.2.1.113 | JACNIE_10990 | -
O-Succinylbenzoate:CoA ligase (AMP-forming) | ATP + CoA + Succinylbenzoate -> PPi + AMP + H+ + Succinylbenzoyl-CoA | cytosol | 6.2.1.26 | JACNIE_10990 | -
4-(2-carboxyphenyl)-4-oxobutanoyl-CoA dehydratase (cyclizing) | H+ + Succinylbenzoyl-CoA -> H2O + 1,4-Dihydroxy-2-naphthoyl-CoA | cytosol | 4.1.3.36 | JACNIE_10995 | -

Subsystem: Ubiquinone and other terpenoid-quinone biosynthesis